Plant polysaccharide degradation in Salmonella enterica subsp houtenae str ATCC BAA 1581
Subsystem of AGORA2 Salmonella enterica subsp houtenae str ATCC BAA 1581, a genome-scale metabolic model of Salmonella enterica subsp houtenae str ATCC BAA 1581, version 2.01. It holds 6 reactions and 4 genes.

reaction | equation | compartment | EC | gene rule | PMID
ABGAFT: UDP-apiose:apigenin 7-O-beta-D-glucoside 2-O-beta-D-apiofuranosyltransferase | Apigenin 7-O-beta-D-glucoside + UDP-apiose ⇌ Apigenin 7-O-[beta-D-apiosyl-(1->2)-beta-D-glucoside] + H+ + UDP | cytosol | - | SEHO0A_RS08700 | -
ARABASE3epp: arabinotriose arabinosidase, periplasmatic | Arabinotriose + 2 H2O → 3 L-arabinose | periplasm | - | - | -
ARABPT: ATP:L-arabinose 1-phosphotransferase | L-arabinose + ATP ⇌ ADP + beta-L-Arabinose 1-phosphate | cytosol | - | SEHO0A_RS25105 or WP_000143951.1 | -
GALS3: a-galactosidase (melibiose) | H2O + Melibiose → D-Galactose + D-glucose | cytosol | 3.2.1.22 | SEHO0A_RS26175 | -
STYSGH: a-galactosidase (stachyose) | H2O + Stachyose ⇌ D-Galactose + Raffinose | cytosol | 3.2.1.22 | SEHO0A_RS26175 | -
RAFGH: Raffinose galactohydrolase | H2O + Raffinose → D-Galactose + Sucrose | cytosol | 3.2.1.22 | SEHO0A_RS26175 | -

Genes: SEHO0A_RS08700, SEHO0A_RS25105, WP_000143951.1, SEHO0A_RS26175